# Lysine degradation - Neisseria meningitidis H44/76 (serogroup B)
KEGG pathway nmh00310
Organism: Neisseria meningitidis H44/76 (serogroup B) (Prokaryotes > Bacteria > Betaproteobacteria > Neisseria)
Genes are placed on KEGG's reference pathway by orthology. The organism may not use every step.
Class: Metabolism > Amino acid metabolism

[Reactions]
5-Oxopentanoate <=> Glutarate. 5-Oxopentanoate + NAD+ + H2O <=> Glutarate + NADH + H+ (R02401, EC 1.2.1.20). Catalysed by succinate-semialdehyde dehydrogenase / glutarate-semialdehyde dehydrogenase: NMBH4476_0737.
[Dihydrolipoyllysine-residue succinyltransferase] S-glutaryldihydrolipoyllysine => Glutaryl-CoA. Glutaryl-CoA + Enzyme N6-(dihydrolipoyl)lysine <=> CoA + [Dihydrolipoyllysine-residue succinyltransferase] S-glutaryldihydrolipoyllysine (R02571, EC 2.3.1.61). Catalysed by 2-oxoglutarate dehydrogenase E2 component (dihydrolipoamide succinyltransferase): sucB (NMBH4476_1217).
Enzyme N6-(dihydrolipoyl)lysine => Enzyme N6-(lipoyl)lysine. Enzyme N6-(dihydrolipoyl)lysine + NAD+ <=> Enzyme N6-(lipoyl)lysine + NADH + H+ (R07618, EC 1.8.1.4). Catalysed by dihydrolipoyl dehydrogenase: NMBH4476_0875, NMBH4476_1216, NMBH4476_1225.
